Methionine Metabolism in Escherichia coli str. K-12 substr. MG1655
Subsystem of E. coli pgi16h (JBEI/jqmm), a genome-scale metabolic model of Escherichia coli str. K-12 substr. MG1655. It holds 9 reactions and 9 genes.

1. AHC
   S Adenosyl L homocysteine + H2O ⇌ Adenosine + L Homocysteine  (cytosol)

2. Methionine synthase (METS), EC 2.1.1.13
   5 Methyltetrahydrofolate + L Homocysteine → L Methionine + 5 6 7 8 Tetrahydrofolate  (cytosol)
   Genes: metH [b4019] or metE [b3829]

3. Methionine adenosyltransferase (METAT), EC 2.5.1.6
   ATP + H2O + L Methionine → S Adenosyl L methionine + Phosphate + Diphosphate  (cytosol)
   Genes: metK [b2942]

4. S-adenosylhomocysteine nucleosidase (AHCYSNS), EC 3.2.2.9
   S Adenosyl L homocysteine + H2O → Adenine + S Ribosyl L homocysteine  (cytosol)
   Genes: mtn [b0159]

5. S-ribosylhomocysteine cleavage enzyme (RHCCE), EC 4.4.1.21
   S Ribosyl L homocysteine → 4 5 dihydroxy 2 3 pentanedione + L Homocysteine  (cytosol)
   Genes: luxS [b2687]

6. 4,5-dihydroxy-2,3-pentanedione cyclization (spontaneous) (DHPTDCs)
   4 5 dihydroxy 2 3 pentanedione → H2O + 4 hydroxy 5 methyl 3 2H furanone  (cytosol)

7. Homoserine O-succinyltransferase (HSST), EC 2.3.1.46
   L Homoserine + Succinyl CoA → CoA + O Succinyl L homoserine  (cytosol)
   Genes: metA [b4013]

8. O-succinylhomoserine lyase (L-cysteine) (SHSL1), EC 2.5.1.48
   L Cysteine + O Succinyl L homoserine → L Cystathionine + H + Succinate  (cytosol)
   Genes: metB [b3939]

9. Cystathionine b-lyase (CYSTL), EC 4.4.1.8
   L Cystathionine + H2O → L Homocysteine + Ammonium + Pyruvate  (cytosol)
   Genes: metC [b3008] or malY [b1622]

Genes: mtn, metC, malY, metA, metK, metH, metE, luxS, metB